Heme synthesis in Clostridium culturomicsense CL 6
Subsystem of AGORA2 Clostridium culturomicsense CL 6, a genome-scale metabolic model of Clostridium culturomicsense CL 6, version 2.01. It holds 5 reactions and 5 genes.

- Coproporphyrinogen III + 2 proton + O2 -> 2 Carbon dioxide + 2 Water + Protoporphyrinogen IX in the cytosol. Coproporphyrinogen Oxidase (O2 Required) (EC 1.3.3.3), encoded by Clostridium_culturomicsense_CL_6.RAST.CDS.4100. Rhea 18260; KEGG R03220; MetaNetX MNXR96880.
- L-Glutamate 1-semialdehyde <-> 5-Amino-4-oxopentanoate in the cytosol. glutamate-1-semialdehyde aminotransferase (EC 5.4.3.8), encoded by Clostridium_culturomicsense_CL_6.RAST.CDS.2462. MetaNetX MNXR2422.
- 2 5-Amino-4-oxopentanoate -> 2 Water + proton + Porphobilinogen in the cytosol. Porphobilinogen Synthase (EC 4.2.1.24), encoded by Clostridium_culturomicsense_CL_6.RAST.CDS.2463. Rhea 24067; KEGG R00036; MetaNetX MNXR103095.
- Water + 4 Porphobilinogen -> Hydroxymethylbilane + 4 Ammonium in the cytosol. Hydroxymethylbilane Synthase (EC 2.5.1.61, 4.3.1.8), encoded by Clostridium_culturomicsense_CL_6.RAST.CDS.2465. Rhea 13188; KEGG R00084; MetaNetX MNXR100658.
- Hydroxymethylbilane -> Water + Uroporphyrinogen III in the cytosol. Uroporphyrinogen-Iii Synthase (EC 4.2.1.75), encoded by Clostridium_culturomicsense_CL_6.RAST.CDS.2464. KEGG R03165; MetaNetX MNXR105139.